Linoleate metabolism in Homo sapiens
Subsystem of Treg_SpecificModel_matlab (HelikarLab/COMO), a genome-scale metabolic model of Homo sapiens. It holds 9 reactions and 31 genes.

1. Linoleate 13S-Lipoxygenase (HMR_2440), EC 1.13.11.12, 1.13.11.33
   Linoleate + Oxygen => 13-L-Hydroperoxylinoleic Acid + H+  (cytoplasm)
   Genes: ALOX15 or ALOX15B

2. RE3411 (RE3411C), EC 6.2.1.3
   13-L-Hydroperoxylinoleic Acid + H2O + H+ <=> Nonanoic Acid + 4-Hydroperoxy-2-Nonenal  (cytoplasm)

3. RE2346 (RE2346C)
   4-Hydroperoxy-2-Nonenal <=> 4-Oxo-2-Nonenal + H2O  (cytoplasm)

4. RE3420 (RE3420C), EC 1.2.1.3
   1-Hydroperoxy-8-Carboxyoctyl 3,4-Epoxynon-(2E)-Enyl Ether <=> Azelaic Acid + 4-Oxo-2-Nonenal + 5 H+  (cytoplasm)

5. RE3417 (RE3417C), EC 1.2.1.3
   1-Hydroperoxy-8-Carboxyoctyl 3,4-Epoxynon-(2E)-Enyl Ether <=> Azelaic Acid + 3,4-Epoxynonanal + 3 H+  (cytoplasm)

6. RE3413 (RE3413C), EC 6.2.1.3
   4-Hydroxy-2-Nonenal <=> 3,4-Epoxynonanal  (cytoplasm)

7. Unspecific Monooxygenase (HMR_2457), EC 1.14.14.1
   H+ + Linoleate + NADPH + Oxygen => (9Z)-12,13-Epoxyoctadecenoic acid (12(13)-EpOME) + H2O + NADP+  (cytoplasm)
   Genes: CYP3A43 or CYP2D6 or CYP3A5 or CYP2C18 or CYP2E1 or CYP2J2 or CYP19A1 or CYP1B1 or CYP2C9 or CYP2C8 or CYP1A1 or CYP1A2 or CYP4B1 or CYP2U1 or CYP3A4 or CYP3A7 or CYP2C19 or CYP2S1 or CYP4F11 or CYP4Z1 or CYP4F12 or CYP4X1 or CYP4F8 or CYP2B6 or CYP2F1 or CYP2A13 or CYP2A7 or CYP2A6

8. Microsomal Epoxide Hydrolase (RE3258C), EC 3.3.2.9
   (9Z)-12,13-Epoxyoctadecenoic acid (12(13)-EpOME) + H2O <=> 12,13-Hydroxyoctadec-9(Z)-Enoate  (cytoplasm)
   Genes: EPHX2

9. Microsomal Epoxide Hydrolase (RE3259C), EC 3.3.2.9
   9,10-Epoxyoctadecenoic acid (9(10)-EpOME) + H2O <=> 9,10-Hydroxyoctadec-12(Z)-Enoate  (cytoplasm)
   Genes: EPHX2

Genes: ALOX15, ALOX15B, CYP3A43, CYP2D6, CYP3A5, CYP2C18, CYP2E1, CYP2J2, CYP19A1, CYP1B1, CYP2C9, CYP2C8, CYP1A1, CYP1A2, CYP4B1, CYP2U1, CYP3A4, CYP3A7, CYP2C19, CYP2S1, CYP4F11, CYP4Z1, CYP4F12, CYP4X1, CYP4F8, CYP2B6, CYP2F1, CYP2A13, CYP2A7, CYP2A6, EPHX2